Model Exported from COBRA Toolbox (davissineath/oncovirus-hpv): Vitamin D
Organism: an organism or community that the file does not name
14 reactions and 3 genes.
The model file names no subsystems; reactions are grouped by the subsystem or pathway that their identifiers have in BiGG, VMH, KEGG or MetaCyc, so a group may be only a fragment of its pathway.

reaction | equation | compartment | EC | gene rule | PMID
PVD3: Previtamin D3 formation | cholesta-5,7-dien-3beta-ol <-> Previtamin D3 | cytoplasm | - | - | -
LS3: Lumisterol 3 formation | Previtamin D3 <-> Lumisterol 3 | cytoplasm | - | - | -
TS3: Tachysterol 3 formation | Previtamin D3 <-> Tachysterol 3 | cytoplasm | - | - | -
VD3: Vitamin D3 formation | Previtamin D3 <-> calciol | cytoplasm | - | - | -
VITD2Hm: Vitamin D-25-hydroxylase (D2) | proton + NADPH(4-) + dioxygen + vitamin D2 -> 25-Hydroxyvitamin D2 + water + NADP(3-) | mitochondrion | - | HGNC:2605 | -
24_25VITD2Hm: 24R-Vitamin D-25-hydroxylase (D2) | 25-Hydroxyvitamin D2 + proton + NADPH(4-) + dioxygen -> 24R,25-Dihyoxyvitamin D2 + water + NADP(3-) | mitochondrion | - | HGNC:2602 | -
1a_24_25VITD2Hm: 1-alpha-Vitamin D-24,25-hydroxylase (D2) | 24R,25-Dihyoxyvitamin D2 + proton + NADPH(4-) + dioxygen -> 1-alpha,24R,25-Trihydroxyvitamin D2 + water + NADP(3-) | mitochondrion | - | - | -
25VITD2Hm: 1-alpha-Vitamin D-25-hydroxylase (D2) | 25-Hydroxyvitamin D2 + proton + NADPH(4-) + dioxygen -> 1-alpha,25-Dihydroxyvitamin D2 + water + NADP(3-) | mitochondrion | - | HGNC:2606 | -
1a_25VITD2Hm: 1-alpha,24R,25-Vitamin D-hydroxylase (D2) | 1-alpha,25-Dihydroxyvitamin D2 + proton + NADPH(4-) + dioxygen -> 1-alpha,24R,25-Trihydroxyvitamin D2 + water + NADP(3-) | mitochondrion | - | - | -
VITD3Hm: Vitamin D-25-hydroxylase (D3) | proton + NADPH(4-) + dioxygen + calciol -> calcidiol + water + NADP(3-) | mitochondrion | 1.14.13.159 | HGNC:2605 | -
24_25VITD3Hm: 24R-Vitamin D-25-hydroxylase (D3) | calcidiol + proton + NADPH(4-) + dioxygen -> (24R)-24,25-dihydroxycalciol + water + NADP(3-) | mitochondrion | 1.14.13.126 | HGNC:2602 | -
1a_24_25VITD3Hm: 1-alpha-Vitamin D-24,25-hydroxylase (D3) | (24R)-24,25-dihydroxycalciol + proton + NADPH(4-) + dioxygen -> calcitetrol + water + NADP(3-) | mitochondrion | - | - | -
25VITD3Hm: 1-alpha-Vitamin D-25-hydroxylase (D3) | calcidiol + proton + NADPH(4-) + dioxygen -> calcitriol + water + NADP(3-) | mitochondrion | - | HGNC:2606 | -
1a_25VITD3Hm: 1-alpha,24R,25-Vitamin D-hydroxylase (D3) | calcitriol + proton + NADPH(4-) + dioxygen -> calcitetrol + water + NADP(3-) | mitochondrion | - | - | -

Genes: HGNC:2602, HGNC:2606, HGNC:2605